One subsystem of bin10.mdl (vicru93/Community-scale-metabolic-modelling-in-AD), a genome-scale metabolic model of an organism or community that the file does not name: 48 reactions and 32 genes.
The model file names no subsystems; reactions are grouped by the subsystem or pathway that their identifiers have in BiGG, VMH, KEGG or MetaCyc, so a group may be only a fragment of its pathway.

1. Lead (Pb+2) ABC transporter
   H2O [cytosol] + ATP [cytosol] + Pb [cytosol] → ADP [cytosol] + Phosphate [cytosol] + H+ [cytosol] + Pb [extracellular space]
   Genes: bin10.fa_assembly.RAST.CDS.780 and bin10.fa_assembly.RAST.CDS.1556

2. oligopeptide-transporting ATPase, EC 3.6.3.23
   H2O [cytosol] + ATP [cytosol] + L-alanylglycine [extracellular space] → ADP [cytosol] + Phosphate [cytosol] + H+ [cytosol] + L-alanylglycine [cytosol]
   Genes: bin10.fa_assembly.RAST.CDS.619 and bin10.fa_assembly.RAST.CDS.619_mRNA

3. Dipeptide transport via ABC system (ala-thr), EC 3.A.1.5.-
   H2O [cytosol] + ATP [cytosol] + ala-L-Thr-L [extracellular space] → ADP [cytosol] + Phosphate [cytosol] + H+ [cytosol] + ala-L-Thr-L [cytosol]
   Genes: bin10.fa_assembly.RAST.CDS.619 and bin10.fa_assembly.RAST.CDS.619_mRNA

4. Dipeptide transport via ABC system (ala-glu), EC 3.A.1.5.-
   H2O [cytosol] + ATP [cytosol] + ala-L-glu-L [extracellular space] → ADP [cytosol] + Phosphate [cytosol] + H+ [cytosol] + ala-L-glu-L [cytosol]
   Genes: bin10.fa_assembly.RAST.CDS.619 and bin10.fa_assembly.RAST.CDS.619_mRNA

5. salicin transport via PEP:Pyr PTS
   Phosphoenolpyruvate [cytosol] + Salicin [extracellular space] ⇌ Pyruvate [cytosol] + Salicin-6P [cytosol]
   Genes: bin10.fa_assembly.RAST.CDS.2094_mRNA and bin10.fa_assembly.RAST.CDS.2094

6. D-glucosamine transport via PEP:Pyr PTS
   Phosphoenolpyruvate [cytosol] + GLUM [extracellular space] ⇌ Pyruvate [cytosol] + D-Glucosamine phosphate [cytosol]
   Genes: bin10.fa_assembly.RAST.CDS.2094_mRNA and bin10.fa_assembly.RAST.CDS.2094

7. maltose transport via PEP:Pyr PTS
   Phosphoenolpyruvate [cytosol] + Maltose [extracellular space] ⇌ Pyruvate [cytosol] + maltose-6-phosphate [cytosol]
   Genes: bin10.fa_assembly.RAST.CDS.2094_mRNA and bin10.fa_assembly.RAST.CDS.2094

8. sucrose transport via PEP:Pyr PTS
   Phosphoenolpyruvate [cytosol] + Sucrose [extracellular space] ⇌ Pyruvate [cytosol] + 6-Phosphosucrose [cytosol]
   Genes: bin10.fa_assembly.RAST.CDS.2094_mRNA and bin10.fa_assembly.RAST.CDS.2094

9. Galactitol transport via PEP:Pyr PTS
   Phosphoenolpyruvate [cytosol] + Dulcose [extracellular space] ⇌ Pyruvate [cytosol] + Galactitol 1-phosphate [cytosol]
   Genes: bin10.fa_assembly.RAST.CDS.2094_mRNA and bin10.fa_assembly.RAST.CDS.2094

10. D-mannose transport via PEP:Pyr PTS
   Phosphoenolpyruvate [cytosol] + D-Mannose [extracellular space] ⇌ Pyruvate [cytosol] + D-mannose-6-phosphate [cytosol]
   Genes: bin10.fa_assembly.RAST.CDS.2094_mRNA and bin10.fa_assembly.RAST.CDS.2094

11. Cadmium-translocating P-type ATPase, EC 3.6.3.3, 3.6.3.46
   H2O [cytosol] + ATP [cytosol] + Cd2+ [cytosol] → ADP [cytosol] + Phosphate [cytosol] + H+ [cytosol] + Cd2+ [extracellular space]
   Genes: bin10.fa_assembly.RAST.CDS.780 and bin10.fa_assembly.RAST.CDS.1556

12. nonpolar-amino-acid-transporting ATPase, EC 3.6.3.22
   H2O [cytosol] + ATP [cytosol] + L-Leucine [extracellular space] → ADP [cytosol] + Phosphate [cytosol] + H+ [cytosol] + L-Leucine [cytosol]
   Genes: bin10.fa_assembly.RAST.CDS.516 and bin10.fa_assembly.RAST.CDS.516_mRNA

13. oligopeptide-transporting ATPase, EC 3.6.3.23
   H2O [cytosol] + ATP [cytosol] + Cys-Gly [extracellular space] → ADP [cytosol] + Phosphate [cytosol] + H+ [cytosol] + Cys-Gly [cytosol]
   Genes: bin10.fa_assembly.RAST.CDS.619 and bin10.fa_assembly.RAST.CDS.619_mRNA

14. oligopeptide-transporting ATPase, EC 3.6.3.23
   H2O [cytosol] + ATP [cytosol] + Gly-Met [extracellular space] → ADP [cytosol] + Phosphate [cytosol] + H+ [cytosol] + Gly-Met [cytosol]
   Genes: bin10.fa_assembly.RAST.CDS.619 and bin10.fa_assembly.RAST.CDS.619_mRNA

15. oligopeptide-transporting ATPase, EC 3.6.3.23
   H2O [cytosol] + ATP [cytosol] + ala-L-asp-L [extracellular space] → ADP [cytosol] + Phosphate [cytosol] + H+ [cytosol] + ala-L-asp-L [cytosol]
   Genes: bin10.fa_assembly.RAST.CDS.619 and bin10.fa_assembly.RAST.CDS.619_mRNA

16. Gly-Phe ABC transporters, EC 3.A.1.5.-
   H2O [cytosol] + ATP [cytosol] + Gly-Phe [extracellular space] → ADP [cytosol] + Phosphate [cytosol] + H+ [cytosol] + Gly-Phe [cytosol]
   Genes: bin10.fa_assembly.RAST.CDS.619 and bin10.fa_assembly.RAST.CDS.619_mRNA

17. Gly-Cys ABC transporters, EC 3.A.1.5.-
   H2O [cytosol] + ATP [cytosol] + Gly-Cys [extracellular space] → ADP [cytosol] + Phosphate [cytosol] + H+ [cytosol] + Gly-Cys [cytosol]
   Genes: bin10.fa_assembly.RAST.CDS.619 and bin10.fa_assembly.RAST.CDS.619_mRNA

18. putrescine transport via ABC system, EC 3.6.3.31
   H2O [cytosol] + ATP [cytosol] + Putrescine [extracellular space] → ADP [cytosol] + Phosphate [cytosol] + H+ [cytosol] + Putrescine [cytosol]
   Genes: bin10.fa_assembly.RAST.CDS.1229_mRNA and bin10.fa_assembly.RAST.CDS.1229 and bin10.fa_assembly.RAST.CDS.1228_mRNA and bin10.fa_assembly.RAST.CDS.1228 and bin10.fa_assembly.RAST.CDS.1231_mRNA and bin10.fa_assembly.RAST.CDS.1231 and bin10.fa_assembly.RAST.CDS.1230_mRNA and bin10.fa_assembly.RAST.CDS.1230

19. oligopeptide-transporting ATPase, EC 3.6.3.23
   H2O [cytosol] + ATP [cytosol] + Gly-Gln [extracellular space] → ADP [cytosol] + Phosphate [cytosol] + H+ [cytosol] + Gly-Gln [cytosol]
   Genes: bin10.fa_assembly.RAST.CDS.619 and bin10.fa_assembly.RAST.CDS.619_mRNA

20. riboflavin transport in via proton symport
   H+ [extracellular space] + Riboflavin [extracellular space] ⇌ H+ [cytosol] + Riboflavin [cytosol]
   Genes: bin10.fa_assembly.RAST.CDS.564 and bin10.fa_assembly.RAST.CDS.564_mRNA

21. Maltose-ABC transport, EC 3.6.3.18, 3.6.3.19
   H2O [cytosol] + ATP [cytosol] + Maltose [extracellular space] → ADP [cytosol] + Phosphate [cytosol] + H+ [cytosol] + Maltose [cytosol]
   Genes: (bin10.fa_assembly.RAST.CDS.2000_mRNA and bin10.fa_assembly.RAST.CDS.1999_mRNA and bin10.fa_assembly.RAST.CDS.2001_mRNA and bin10.fa_assembly.RAST.CDS.2001 and bin10.fa_assembly.RAST.CDS.1999 and bin10.fa_assembly.RAST.CDS.2000) or (bin10.fa_assembly.RAST.CDS.285_mRNA and bin10.fa_assembly.RAST.CDS.286_mRNA and bin10.fa_assembly.RAST.CDS.285 and bin10.fa_assembly.RAST.CDS.286)

22. Gly-Try ABC transporters, EC 3.A.1.5.-
   H2O [cytosol] + ATP [cytosol] + Gly-Tyr [extracellular space] → ADP [cytosol] + Phosphate [cytosol] + H+ [cytosol] + Gly-Tyr [cytosol]
   Genes: bin10.fa_assembly.RAST.CDS.619 and bin10.fa_assembly.RAST.CDS.619_mRNA

23. oligopeptide-transporting ATPase, EC 3.6.3.23
   H2O [cytosol] + ATP [cytosol] + Ala-Leu [extracellular space] → ADP [cytosol] + Phosphate [cytosol] + H+ [cytosol] + Ala-Leu [cytosol]
   Genes: bin10.fa_assembly.RAST.CDS.619 and bin10.fa_assembly.RAST.CDS.619_mRNA

24. oligopeptide-transporting ATPase, EC 3.6.3.23
   H2O [cytosol] + ATP [cytosol] + gly-asp-L [extracellular space] → ADP [cytosol] + Phosphate [cytosol] + H+ [cytosol] + gly-asp-L [cytosol]
   Genes: bin10.fa_assembly.RAST.CDS.619 and bin10.fa_assembly.RAST.CDS.619_mRNA

25. phosphate transport in/out via three Na+ symporter, EC 2.A.58.-.-
   Phosphate [extracellular space] + 3 Na+ [extracellular space] → Phosphate [cytosol] + 3 Na+ [cytosol]
   Genes: bin10.fa_assembly.RAST.CDS.1349 and bin10.fa_assembly.RAST.CDS.1349_mRNA

26. Dipeptide transport via ABC system (gly-pro-L), EC 3.A.1.5.-
   H2O [cytosol] + ATP [cytosol] + gly-pro-L [extracellular space] → ADP [cytosol] + Phosphate [cytosol] + H+ [cytosol] + gly-pro-L [cytosol]
   Genes: bin10.fa_assembly.RAST.CDS.619 and bin10.fa_assembly.RAST.CDS.619_mRNA

27. Gly-Leu ABC transporters, EC 3.A.1.5.-
   H2O [cytosol] + ATP [cytosol] + Gly-Leu [extracellular space] → ADP [cytosol] + Phosphate [cytosol] + H+ [cytosol] + Gly-Leu [cytosol]
   Genes: bin10.fa_assembly.RAST.CDS.619 and bin10.fa_assembly.RAST.CDS.619_mRNA

28. Biotin ABC transporter
   H2O [cytosol] + ATP [cytosol] + BIOT [extracellular space] → ADP [cytosol] + Phosphate [cytosol] + H+ [cytosol] + BIOT [cytosol]
   Genes: bin10.fa_assembly.RAST.CDS.2029_mRNA and bin10.fa_assembly.RAST.CDS.2029

29. Dipeptide transport via ABC system (gly-glu)
   H2O [cytosol] + ATP [cytosol] + gly-glu-L [extracellular space] → ADP [cytosol] + Phosphate [cytosol] + H+ [cytosol] + gly-glu-L [cytosol]
   Genes: bin10.fa_assembly.RAST.CDS.619 and bin10.fa_assembly.RAST.CDS.619_mRNA

30. oligopeptide-transporting ATPase, EC 3.6.3.23
   H2O [cytosol] + ATP [cytosol] + Ala-Gln [extracellular space] → ADP [cytosol] + Phosphate [cytosol] + H+ [cytosol] + Ala-Gln [cytosol]
   Genes: bin10.fa_assembly.RAST.CDS.619 and bin10.fa_assembly.RAST.CDS.619_mRNA

31. Dipeptide transport via ABC system (met-ala), EC 3.A.1.5.-
   H2O [cytosol] + ATP [cytosol] + met-L-ala-L [extracellular space] → ADP [cytosol] + Phosphate [cytosol] + H+ [cytosol] + met-L-ala-L [cytosol]
   Genes: bin10.fa_assembly.RAST.CDS.619 and bin10.fa_assembly.RAST.CDS.619_mRNA

32. Dipeptide transport via ABC system (gly-asn), EC 3.A.1.5.-
   H2O [cytosol] + ATP [cytosol] + gly-asn-L [extracellular space] → ADP [cytosol] + Phosphate [cytosol] + H+ [cytosol] + gly-asn-L [cytosol]
   Genes: bin10.fa_assembly.RAST.CDS.619 and bin10.fa_assembly.RAST.CDS.619_mRNA

33. oligopeptide-transporting ATPase, EC 3.6.3.23
   H2O [cytosol] + ATP [cytosol] + Ala-His [extracellular space] → ADP [cytosol] + Phosphate [cytosol] + H+ [cytosol] + Ala-His [cytosol]
   Genes: bin10.fa_assembly.RAST.CDS.619 and bin10.fa_assembly.RAST.CDS.619_mRNA

34. Tetrathionate transport in via proton symport
   H+ [extracellular space] + Tetrathionate [extracellular space] ⇌ H+ [cytosol] + Tetrathionate [cytosol]

35. ATP phosphohydrolase (ferric-ion-transporting), EC 3.6.3.30
   H2O [cytosol] + ATP [cytosol] + fe3 [extracellular space] → ADP [cytosol] + Phosphate [cytosol] + H+ [cytosol] + fe3 [cytosol]

36. TrnRxn_cpd03662
   n-Butanol [cytosol] ⇌ n-Butanol [extracellular space]

37. D-lactate transport via proton symport (periplasm)
   H+ [extracellular space] + D-Lactate [extracellular space] ⇌ H+ [cytosol] + D-Lactate [cytosol]

38. h2s transport (periplasm)
   H2S [cytosol] ⇌ H2S [extracellular space]

39. CoA transporter
   CoA [extracellular space] → CoA [cytosol]

40. 5-Methylthio-D-ribose transport in/out via proton symport
   H+ [cytosol] + 5-Methylthio-D-ribose [cytosol] → H+ [extracellular space] + 5-Methylthio-D-ribose [extracellular space]

41. citrate transport in via Co complex
   H+ [extracellular space] + Citrate [extracellular space] + Co2+ [extracellular space] → H+ [cytosol] + Citrate [cytosol] + Co2+ [cytosol]

42. Citrate-Mg2+:H+ symporter
   H+ [extracellular space] + Citrate [extracellular space] + Mg [extracellular space] → H+ [cytosol] + Citrate [cytosol] + Mg [cytosol]

43. sulfate transport in via proton symport, EC 2.A.53.-.-
   Sulfate [extracellular space] + H+ [extracellular space] → Sulfate [cytosol] + H+ [cytosol]

44. ABC-type manganese permease complex, EC 3.6.3.35
   H2O [cytosol] + ATP [cytosol] + Mn2+ [extracellular space] → ADP [cytosol] + Phosphate [cytosol] + Mn2+ [cytosol] + H+ [cytosol]

45. citrate-Ca2+:H+ symporter
   Ca2+ [extracellular space] + H+ [extracellular space] + Citrate [extracellular space] → Ca2+ [cytosol] + H+ [cytosol] + Citrate [cytosol]

46. folate transport via proton simport
   H+ [extracellular space] + Folate [extracellular space] → H+ [cytosol] + Folate [cytosol]

47. Copper transport via ABC system
   H2O [cytosol] + ATP [cytosol] + Cu2+ [extracellular space] → ADP [cytosol] + Phosphate [cytosol] + Cu2+ [cytosol] + H+ [cytosol]
   Genes: bin10.fa_assembly.RAST.CDS.780 and bin10.fa_assembly.RAST.CDS.1556

48. Copper-transporting ATPase, EC 3.6.3.-, 3.6.3.4
   H2O [cytosol] + ATP [cytosol] + Cu2+ [cytosol] → ADP [cytosol] + Phosphate [cytosol] + Cu2+ [extracellular space] + H+ [cytosol]
   Genes: bin10.fa_assembly.RAST.CDS.780 and bin10.fa_assembly.RAST.CDS.1556

Subsystem: Transport